One subsystem of Gut microbiome atlas model msp_0573, a genome-scale metabolic model of Eggerthella lenta (metagenomic species pangenome msp_0573): 16 reactions.
The model file names no subsystems; reactions are grouped by the subsystem or pathway that their identifiers have in BiGG, VMH, KEGG or MetaCyc, so a group may be only a fragment of its pathway.

- 2 NADP + CoA + Mevalonic acid <-> 2 NADPH + 2 H+ + HMG-CoA in the cytosol. (R)-Mevalonate:NADP+ oxidoreductase (CoA acylating) (EC 1.1.1.34), no gene assigned.
- ATP + 5-phosphomevalonate <-> ADP + 5-diphosphomevalonate in the cytosol. ATP:(R)-5-phosphomevalonate phosphotransferase (EC 2.7.4.2), no gene assigned.
- ATP + 5-diphosphomevalonate -> ADP + Phosphate + CO2 + Isopentenyldiphosphate in the cytosol. ATP:(R)-5-diphosphomevalonate carboxy-lyase (dehydrating) (EC 4.1.1.33), no gene assigned.
- Isopentenyldiphosphate <-> DMAPP in the cytosol. Isopentenyl-diphosphate delta3-delta2-isomerase (EC 5.3.3.2), no gene assigned.
- Isopentenyldiphosphate + DMAPP -> PPi + Geranyldiphosphate in the cytosol. Dimethylallyl-diphosphate:isopentenyl-diphosphate (EC 2.5.1.1, 2.5.1.10, 2.5.1.29), no gene assigned.
- Isopentenyldiphosphate + Geranyldiphosphate -> PPi + Farnesyldiphosphate in the cytosol. Geranyl-diphosphate:isopentenyl-diphosphate geranyltrans-transferase (EC 2.5.1.1, 2.5.1.10, 2.5.1.29), no gene assigned.
- Isopentenyldiphosphate + Farnesyldiphosphate -> PPi + Geranylgeranyl diphosphate in the cytosol. trans,trans-Farnesyl-diphosphate:isopentenyl-diphosphate (EC 2.5.1.29), no gene assigned.
- 7 Isopentenyldiphosphate + Farnesyldiphosphate -> 7 PPi + all trans Decaprenyl diphosphate in the cytosol. decaprenyl synthase (EC 2.5.1.91), no gene assigned.
- 7 Isopentenyldiphosphate + trans,trans,cis-Geranylgeranyl diphosphate -> 7 PPi + Bactoprenyl diphosphate in the cytosol. di-trans,poly-cis-Decaprenyl-diphosphate:isopentenyl-diphosphate (EC 2.5.1.31), no gene assigned.
- CTP + 2-C-methyl-D-erythritol4-phosphate <-> PPi + 4--cytidine5-diphospho-2-C-methyl-D-erythritol in the cytosol. CTP: 2-C-Methyl-D-erythritol 4-phosphate cytidylyltransferase (EC 2.7.7.60), no gene assigned.
- ATP + 4--cytidine5-diphospho-2-C-methyl-D-erythritol <-> ADP + 2-phospho-4--cytidine5-diphospho-2-C-methyl-D-erythritol in the cytosol. ATP: 4-(Cytidine 5'-diphospho)-2-C-methyl-D-erythritol (EC 2.7.1.148), no gene assigned.
- CMP + 2-C-methyl-D-erythritol2-4-cyclodiphosphate -> 2-phospho-4--cytidine5-diphospho-2-C-methyl-D-erythritol in the cytosol. 2-Phospho-4-(cytidine 5'-diphospho)-2-C-methyl-D-erythritol (EC 4.6.1.12), no gene assigned.
- NADP + 2-C-methyl-D-erythritol4-phosphate <-> NADPH + H+ + 1-deoxy-D-xylulose5-phosphate in the cytosol. 1-Deoxy-D-xylulose-5-phosphate isomeroreductase (EC 1.1.1.267), no gene assigned.
- 2-C-methyl-D-erythritol2-4-cyclodiphosphate + 2 Reducedferredoxin <-> H2O + 1-Hydroxy-2-methyl-2-butenyl 4-diphosphate + 2 Oxidizedferredoxin in the cytosol. (E)-4-hydroxy-3-methylbut-2-en-1-yl-diphosphate:oxidized ferredoxinoxidoreductase (hydrating) (EC 1.17.7.1), no gene assigned.
- NADPH + H+ + 1-Hydroxy-2-methyl-2-butenyl 4-diphosphate -> H2O + NADP + Isopentenyldiphosphate in the cytosol. isopentenyl-diphosphate:NAD(P)+ oxidoreductase (EC 1.17.1.2), no gene assigned.
- NADH + H+ + 1-Hydroxy-2-methyl-2-butenyl 4-diphosphate -> H2O + NAD + DMAPP in the cytosol. 1-hydroxy-2-methyl-2-(E)-butenyl 4-diphosphate reductase (dmpp) (EC 1.17.1.2), no gene assigned.

Subsystem: Terpenoid backbone biosynthesis